One subsystem of iEaed (maureencarey/paradigm), a genome-scale metabolic model of an organism or community that the file does not name: 4 reactions.
The model file names no subsystems; reactions are grouped by the subsystem or pathway that their identifiers have in BiGG, VMH, KEGG or MetaCyc, so a group may be only a fragment of its pathway.

1. Methionine adenosyltransferase, EC 2.5.1.6
   ATP + H2O + L-Methionine → S-Adenosyl-L-methionine + Phosphate + Diphosphate  (cytoplasm)

2. Diphthine synthase, EC 2.1.1.98
   S-Adenosyl-L-methionine + 2 3 Carboxy 3 aminopropyl L histidine → S-Adenosyl-L-homocysteine + 2 3 Carboxy 3 methylammonio propyl L histidine + H+  (cytoplasm)

3. O succinylhomoserine lyase  H2S, EC 2.5.1.-, 2.5.1.48
   Hydrogen sulfide + O-Succinyl-L-homoserine → L-Homocysteine + Succinate  (cytoplasm)

4. Methionine adenosyltransferase, mitochondria, EC 2.5.1.6
   ATP + H2O + L-Methionine → S-Adenosyl-L-methionine + H+ + Phosphate + Diphosphate  (cytoplasm)

Subsystem: Methionine Metabolism